Path2Models BMID000000141532: Tyrosine metabolism
Organism: Coxiella burnetii (strain Dugway 5J108-111)
5 reactions and 3 genes.
The model assigns no subsystems; reactions are grouped by the KEGG pathway of their KEGG reaction, so a group may be only a fragment of its pathway. Arrows are two-way because the pipeline did not curate directions.

reaction | equation | compartment | EC | gene rule | PMID
MNXR4909_i: Succinate-semialdehyde:NAD+ oxidoreductase | 2 H(+) + NADH(2-) + succinate(2-) <=> 4-oxobutanoate + H2O + NAD(+) | intracellular | 1.2.1.16, 1.2.1.24 | CBUD_1292 | -
MNXR4910_i: Succinate-semialdehyde:NADP+ oxidoreductase | 2 H(+) + succinate(2-) + NADPH <=> 4-oxobutanoate + H2O + NADP(+) | intracellular | 1.2.1.16, 1.2.1.79 | CBUD_1292 or MetaCyc_GJTP_1374_MONOMER | -
MNXR32524_i: L-tyrosine:2-oxoglutarate aminotransferase | 2-oxoglutarate + L-tyrosine zwitterion <=> 3-(4-hydroxyphenyl)pyruvate + L-glutamate | intracellular | 2.6.1.1, 2.6.1.5, 2.6.1.57, 2.6.1.9 | CBUD_1545 | -
MNXR14134_i: L-Tyrosine:oxygen oxidoreductase (deaminating) | H(+) + H2O + dioxygen + L-tyrosine zwitterion <=> H(+) + NH4(+) + 3-(4-hydroxyphenyl)pyruvate + hydrogen peroxide | intracellular | 1.4.3.2 | CBUD_1545 | -
MNXR18726_i: L-tyrosine:pyruvate aminotransferase | pyruvate + L-tyrosine zwitterion <=> 3-(4-hydroxyphenyl)pyruvate + L-alanine zwitterion | intracellular | 2.6.1.58 | CBUD_1545 | -

Genes: CBUD_1292, MetaCyc_GJTP_1374_MONOMER, CBUD_1545